Biosynthesis of cofactors - Juglans regia (English walnut) (part 1 of 2)
KEGG pathway jre01240
Organism: Juglans regia (English walnut) (Eukaryotes > Plants > Eudicots > Walnut family)
Projected from a reference pathway through KEGG orthologs, so not all of it need apply to this organism.
Class: Pathway map

## Heme biosynthesis, plants and bacteria, glutamate => heme (module M00121, complete in this genome)
1) L-Glutamate => L-Glutamyl-tRNA(Glu). tRNA(Glu) + L-Glutamate + ATP <=> L-Glutamyl-tRNA(Glu) + Diphosphate + AMP (R05578, EC 6.1.1.17). Catalysed by glutamyl-tRNA synthetase: 108980232, 108997449.
2) L-Glutamyl-tRNA(Glu) => (S)-4-Amino-5-oxopentanoate. L-Glutamyl-tRNA(Glu) + NADPH + H+ <=> (S)-4-Amino-5-oxopentanoate + tRNA(Glu) + NADP+ (R04109, EC 1.2.1.70). Catalysed by glutamyl-tRNA reductase: 108991350, 109008711, 109011812.
3) (S)-4-Amino-5-oxopentanoate => 5-Aminolevulinate. 5-Aminolevulinate <=> (S)-4-Amino-5-oxopentanoate (R02272, EC 5.4.3.8). Catalysed by glutamate-1-semialdehyde 2,1-aminomutase: 108998090.
4) 5-Aminolevulinate => Porphobilinogen. 2 5-Aminolevulinate <=> Porphobilinogen + 2 H2O (R00036, EC 4.2.1.24). Catalysed by porphobilinogen synthase: 109020143.
5) Porphobilinogen => Hydroxymethylbilane. 4 Porphobilinogen + H2O <=> Hydroxymethylbilane + 4 Ammonia (R00084, EC 2.5.1.61). Catalysed by hydroxymethylbilane synthase: 108981586.
6) Hydroxymethylbilane => Uroporphyrinogen III. Hydroxymethylbilane <=> Uroporphyrinogen III + H2O (R03165, EC 4.2.1.75). Catalysed by uroporphyrinogen-III synthase: 108992350, 109010313.
7) Uroporphyrinogen III => Coproporphyrinogen III. Uroporphyrinogen III <=> Coproporphyrinogen III + 4 CO2 (R03197, EC 4.1.1.37). Catalysed by uroporphyrinogen decarboxylase: 108991894, 109004766, 109012237.
8) Coproporphyrinogen III => Protoporphyrinogen IX. Coproporphyrinogen III + Oxygen <=> Protoporphyrinogen IX + 2 CO2 + 2 H2O (R03220, EC 1.3.3.3). Catalysed by coproporphyrinogen III oxidase: 109004510.
9) Protoporphyrinogen IX => Protoporphyrin. Protoporphyrinogen IX + 3 Oxygen <=> Protoporphyrin + 3 Hydrogen peroxide (R03222, EC 1.3.3.4). Catalysed by protoporphyrinogen/coproporphyrinogen III oxidase: 109007773, 109012182.
10) Protoporphyrin => Heme. Protoporphyrin + Fe2+ <=> Heme + 2 H+ (R00310, EC 4.98.1.1). Catalysed by protoporphyrin/coproporphyrin ferrochelatase: 108982043, 108984827, 109012761.

## Phylloquinone biosynthesis, chorismate (+ phytyl-PP) => phylloquinol (module M00932, complete in this genome)
1) Chorismate <=> Isochorismate (R01717, EC 5.4.4.2). Catalysed by menaquinone-specific isochorismate synthase: 108985474, 108999283; isochorismate synthase / 2-succinyl-5-enolpyruvyl-6-hydroxy-3-cyclohexene-1-carboxylate synthase / 2-succinyl-6-hydroxy-2,4-cyclohexadiene-1-carboxylate synthase / o-succinylbenzoate synthase: 108981645.
2) Isochorismate => 2-Succinyl-5-enolpyruvyl-6-hydroxy-3-cyclohexene-1-carboxylate. Isochorismate + 2-Oxoglutarate <=> 2-Succinyl-5-enolpyruvyl-6-hydroxy-3-cyclohexene-1-carboxylate + CO2 (R08165, EC 2.2.1.9). Catalysed by isochorismate synthase / 2-succinyl-5-enolpyruvyl-6-hydroxy-3-cyclohexene-1-carboxylate synthase / 2-succinyl-6-hydroxy-2,4-cyclohexadiene-1-carboxylate synthase / o-succinylbenzoate synthase: 108981645.
3) 2-Succinyl-5-enolpyruvyl-6-hydroxy-3-cyclohexene-1-carboxylate => (1R,6R)-6-Hydroxy-2-succinylcyclohexa-2,4-diene-1-carboxylate. 2-Succinyl-5-enolpyruvyl-6-hydroxy-3-cyclohexene-1-carboxylate <=> (1R,6R)-6-Hydroxy-2-succinylcyclohexa-2,4-diene-1-carboxylate + Pyruvate (R08166, EC 4.2.99.20). Catalysed by isochorismate synthase / 2-succinyl-5-enolpyruvyl-6-hydroxy-3-cyclohexene-1-carboxylate synthase / 2-succinyl-6-hydroxy-2,4-cyclohexadiene-1-carboxylate synthase / o-succinylbenzoate synthase: 108981645.
4) (1R,6R)-6-Hydroxy-2-succinylcyclohexa-2,4-diene-1-carboxylate => 2-Succinylbenzoate. 2-Succinylbenzoate + H2O <=> (1R,6R)-6-Hydroxy-2-succinylcyclohexa-2,4-diene-1-carboxylate (R04031, EC 4.2.1.113). Catalysed by isochorismate synthase / 2-succinyl-5-enolpyruvyl-6-hydroxy-3-cyclohexene-1-carboxylate synthase / 2-succinyl-6-hydroxy-2,4-cyclohexadiene-1-carboxylate synthase / o-succinylbenzoate synthase: 108981645.
5) 2-Succinylbenzoate => 2-Succinylbenzoyl-CoA. ATP + 2-Succinylbenzoate + CoA <=> AMP + Diphosphate + 2-Succinylbenzoyl-CoA (R04030, EC 6.2.1.26). Catalysed by o-succinylbenzoate---CoA ligase: 109013440, 109020947.
6) 2-Succinylbenzoyl-CoA => 1,4-Dihydroxy-2-naphthoyl-CoA. 2-Succinylbenzoyl-CoA <=> 1,4-Dihydroxy-2-naphthoyl-CoA + H2O (R07263, EC 4.1.3.36). Catalysed by naphthoate synthase: 109004005, 109004006.
7) 1,4-Dihydroxy-2-naphthoyl-CoA => 1,4-Dihydroxy-2-naphthoate. 1,4-Dihydroxy-2-naphthoyl-CoA + H2O <=> 1,4-Dihydroxy-2-naphthoate + CoA (R07262, EC 3.1.2.28). Catalysed by 1,4-dihydroxy-2-naphthoyl-CoA hydrolase: 109005666.
8) 1,4-Dihydroxy-2-naphthoate => 2-Carboxy-1,4-naphthoquinone. Reaction R12254. No gene is listed for this step.
9) 2-Carboxy-1,4-naphthoquinone + Phytyl diphosphate => 2-Phytyl-1,4-naphthoquinone. Phytyl diphosphate + 2-Carboxy-1,4-naphthoquinone <=> 2-Phytyl-1,4-naphthoquinone + Diphosphate + CO2 (R12255, EC 2.5.1.130). Catalysed by 2-carboxy-1,4-naphthoquinone phytyltransferase: 109014828.
10) 2-Phytyl-1,4-naphthoquinone => Demethylphylloquinol. 2-Phytyl-1,4-naphthoquinone + NADPH + H+ <=> Demethylphylloquinol + NADP+ (R11061, EC 1.6.5.12). Catalysed by demethylphylloquinone reductase: 108996371.
11) Demethylphylloquinol => Phylloquinol. Demethylphylloquinol + S-Adenosyl-L-methionine <=> Phylloquinol + S-Adenosyl-L-homocysteine (R04994, EC 2.1.1.329). Catalysed by demethylphylloquinol methyltransferase: 109020896.

## Riboflavin biosynthesis, plants and bacteria, GTP => riboflavin/FMN/FAD (module M00125, complete in this genome)
1) GTP => 2,5-Diamino-6-(5-phospho-D-ribosylamino)pyrimidin-4(3H)-one. GTP + 4 H2O <=> Formate + 2,5-Diamino-6-(5-phospho-D-ribosylamino)pyrimidin-4(3H)-one + 2 Orthophosphate (R00425, EC 3.5.4.25). Catalysed by 3,4-dihydroxy 2-butanone 4-phosphate synthase / GTP cyclohydrolase II: 108990987, 108995744, 109007357, 109011135, 118343990.
2) 2,5-Diamino-6-(5-phospho-D-ribosylamino)pyrimidin-4(3H)-one => 5-Amino-6-(5'-phosphoribosylamino)uracil. 2,5-Diamino-6-(5-phospho-D-ribosylamino)pyrimidin-4(3H)-one + H2O <=> 5-Amino-6-(5'-phosphoribosylamino)uracil + Ammonia (R03459, EC 3.5.4.26). Catalysed by diaminohydroxyphosphoribosylaminopyrimidine deaminase / 5-amino-6-(5-phosphoribosylamino)uracil reductase: 108983526, 108996400.
3) 5-Amino-6-(5'-phosphoribosylamino)uracil => 5-Amino-6-(5'-phospho-D-ribitylamino)uracil. 5-Amino-6-(5'-phospho-D-ribitylamino)uracil + NADP+ <=> 5-Amino-6-(5'-phosphoribosylamino)uracil + NADPH + H+ (R03458, EC 1.1.1.193). Catalysed by diaminohydroxyphosphoribosylaminopyrimidine deaminase / 5-amino-6-(5-phosphoribosylamino)uracil reductase: 108983526, 108996400.
4) 5-Amino-6-(5'-phospho-D-ribitylamino)uracil => 5-Amino-6-(1-D-ribitylamino)uracil. 5-Amino-6-(5'-phospho-D-ribitylamino)uracil + H2O <=> 5-Amino-6-(1-D-ribitylamino)uracil + Orthophosphate (R07280, EC 3.1.3.104). Catalysed by FMN hydrolase / 5-amino-6-(5-phospho-D-ribitylamino)uracil phosphatase: 108991326; 5-amino-6-(5-phospho-D-ribitylamino)uracil phosphatase: 109014876.
5) New starting compound: D-Ribulose 5-phosphate => L-3,4-Dihydroxybutan-2-one 4-phosphate. D-Ribulose 5-phosphate <=> L-3,4-Dihydroxybutan-2-one 4-phosphate + Formate (R07281, EC 4.1.99.12). Catalysed by 3,4-dihydroxy 2-butanone 4-phosphate synthase / GTP cyclohydrolase II: 108990987, 108995744, 109007357, 109011135, 118343990.
6) 5-Amino-6-(1-D-ribitylamino)uracil + L-3,4-Dihydroxybutan-2-one 4-phosphate => 6,7-Dimethyl-8-(D-ribityl)lumazine. 5-Amino-6-(1-D-ribitylamino)uracil + L-3,4-Dihydroxybutan-2-one 4-phosphate <=> 6,7-Dimethyl-8-(D-ribityl)lumazine + 2 H2O + Orthophosphate (R04457, EC 2.5.1.78). Catalysed by 6,7-dimethyl-8-ribityllumazine synthase: 109009474.
7) 6,7-Dimethyl-8-(D-ribityl)lumazine => Riboflavin. 2 6,7-Dimethyl-8-(D-ribityl)lumazine <=> Riboflavin + 5-Amino-6-(1-D-ribitylamino)uracil (R00066, EC 2.5.1.9). Catalysed by riboflavin synthase: 109004250.
8) Riboflavin => FMN. ATP + Riboflavin <=> ADP + FMN (R00549, EC 2.7.1.26). Catalysed by riboflavin kinase / FMN hydrolase: 108981159, 108989122, 118345911.
9) FMN => FAD. ATP + FMN <=> Diphosphate + FAD (R00161, EC 2.7.7.2). Catalysed by FAD synthetase: 108988527.

## Ascorbate biosynthesis, plants, fructose-6P => ascorbate (module M00114, complete in this genome)
1) D-Fructose 6-phosphate => D-Mannose 6-phosphate. D-Mannose 6-phosphate <=> D-Fructose 6-phosphate (R00772, EC 5.3.1.8). Catalysed by mannose-6-phosphate isomerase: 108988135.
2) D-Mannose 6-phosphate <=> D-Mannose 1-phosphate (R01818, EC 5.4.2.8). Catalysed by phosphomannomutase: 109009383, 109012105.
3) D-Mannose 1-phosphate => GDP-mannose. GTP + D-Mannose 1-phosphate <=> Diphosphate + GDP-mannose (R00885, EC 2.7.7.13). Catalysed by mannose-1-phosphate guanylyltransferase: 108992887, 108999188, 109010025, 109019608.
4) GDP-mannose <=> GDP-L-galactose (R00889, EC 5.1.3.18). Catalysed by GDP-D-mannose 3', 5'-epimerase: 108995811, 108998187.
5) GDP-L-galactose => beta-L-Galactose 1-phosphate. GDP-L-galactose + D-Mannose 1-phosphate <=> beta-L-Galactose 1-phosphate + GDP-mannose (R07678, EC 2.7.7.69). Catalysed by GDP-L-galactose phosphorylase: 108984491, 108987964, 108993963.
6) beta-L-Galactose 1-phosphate => L-Galactose. beta-L-Galactose 1-phosphate + H2O <=> L-Galactose + Orthophosphate (R07674, EC 3.1.3.93). Catalysed by inositol-phosphate phosphatase / L-galactose 1-phosphate phosphatase: 109004560, 109004567.
7) L-Galactose => L-Galactono-1,4-lactone. L-Galactose + NAD+ <=> L-Galactono-1,4-lactone + NADH + H+ (R07675, EC 1.1.1.316). Catalysed by L-galactose dehydrogenase: 108995719.
8) L-Galactono-1,4-lactone => Ascorbate. L-Galactono-1,4-lactone + 2 Ferricytochrome c <=> Ascorbate + 2 Ferrocytochrome c + 2 H+ (R00640, EC 1.3.2.3). Catalysed by L-galactono-1,4-lactone dehydrogenase: 108981186.

## Tetrahydrofolate biosynthesis, GTP => THF (module M00126, complete in this genome)
1) GTP => Formamidopyrimidine nucleoside triphosphate. GTP + H2O <=> Formamidopyrimidine nucleoside triphosphate (R00428, EC 3.5.4.16). Catalysed by GTP cyclohydrolase IA: 109008526, 109012611.
2) Formamidopyrimidine nucleoside triphosphate => 2,5-Diaminopyrimidine nucleoside triphosphate. Formamidopyrimidine nucleoside triphosphate + H2O <=> 2,5-Diaminopyrimidine nucleoside triphosphate + Formate (R05046, EC 3.5.4.16). Catalysed by GTP cyclohydrolase IA: 109008526, 109012611.
3) 2,5-Diaminopyrimidine nucleoside triphosphate <=> 2,5-Diamino-6-(5'-triphosphoryl-3',4'-trihydroxy-2'-oxopentyl)-amino-4-oxopyrimidine (R05048, EC 3.5.4.16). Catalysed by GTP cyclohydrolase IA: 109008526, 109012611.
4) 2,5-Diamino-6-(5'-triphosphoryl-3',4'-trihydroxy-2'-oxopentyl)-amino-4-oxopyrimidine => 7,8-Dihydroneopterin 3'-triphosphate. 7,8-Dihydroneopterin 3'-triphosphate + H2O <=> 2,5-Diamino-6-(5'-triphosphoryl-3',4'-trihydroxy-2'-oxopentyl)-amino-4-oxopyrimidine (R04639, EC 3.5.4.16). Catalysed by GTP cyclohydrolase IA: 109008526, 109012611.
5) 7,8-Dihydroneopterin 3'-triphosphate => Dihydroneopterin phosphate. Reaction R04638. No gene is listed for this step.
6) Dihydroneopterin phosphate => 7,8-Dihydroneopterin. Reaction R04621. No gene is listed for this step.
- Alternative to steps 5-6: 7,8-Dihydroneopterin 3'-triphosphate => 7,8-Dihydroneopterin. 7,8-Dihydroneopterin 3'-triphosphate + 3 H2O <=> 7,8-Dihydroneopterin + 3 Orthophosphate (R04620, EC 3.1.3.1). Catalysed by alkaline phosphatase D: 109007740.
7) 7,8-Dihydroneopterin => 6-(Hydroxymethyl)-7,8-dihydropterin. 7,8-Dihydroneopterin <=> Glycolaldehyde + 6-(Hydroxymethyl)-7,8-dihydropterin (R03504, EC 4.1.2.25). Catalysed by 7,8-dihydroneopterin aldolase/epimerase/oxygenase: 109010211.
8) 6-(Hydroxymethyl)-7,8-dihydropterin => 6-Hydroxymethyl-7,8-dihydropterin diphosphate. ATP + 6-(Hydroxymethyl)-7,8-dihydropterin <=> AMP + 6-Hydroxymethyl-7,8-dihydropterin diphosphate (R03503, EC 2.7.6.3). Catalysed by 2-amino-4-hydroxy-6-hydroxymethyldihydropteridine diphosphokinase / dihydropteroate synthase: 108989395.
9) From the product of step 7: 6-(Hydroxymethyl)-7,8-dihydropterin => Dihydropteroate. 6-(Hydroxymethyl)-7,8-dihydropterin + 4-Aminobenzoate <=> Dihydropteroate + H2O (R03066, EC 2.5.1.15). Catalysed by 2-amino-4-hydroxy-6-hydroxymethyldihydropteridine diphosphokinase / dihydropteroate synthase: 108989395.
10) From the product of step 8: 6-Hydroxymethyl-7,8-dihydropterin diphosphate => Dihydropteroate. 6-Hydroxymethyl-7,8-dihydropterin diphosphate + 4-Aminobenzoate <=> Diphosphate + Dihydropteroate (R03067, EC 2.5.1.15). Catalysed by 2-amino-4-hydroxy-6-hydroxymethyldihydropteridine diphosphokinase / dihydropteroate synthase: 108989395.
11) Dihydropteroate => Dihydrofolate. ATP + Dihydropteroate + L-Glutamate <=> ADP + Orthophosphate + Dihydrofolate (R02237, EC 6.3.2.12, 6.3.2.17). Catalysed by folylpolyglutamate synthase: 108988400, 109008394, 109012010; dihydrofolate synthase: 109014167.
12) Dihydrofolate <=> Tetrahydrofolate. Tetrahydrofolate + NAD+ <=> Dihydrofolate + NADH + H+ (R00936, EC 1.5.1.3). Catalysed by dihydrofolate reductase / thymidylate synthase: 108983433, 108986993, 108991352. Alternatively: Tetrahydrofolate + NADP+ <=> Dihydrofolate + NADPH + H+ (R00939, EC 1.5.1.3). Catalysed by dihydrofolate reductase / thymidylate synthase: 108983433, 108986993, 108991352.

## Tocopherol/tocotorienol biosynthesis, homogentisate + phytyl/geranylgeranyl-PP => tocopherol/tocotorienol (module M00112, complete in this genome)
1) Phytyl diphosphate + Homogentisate => 2-Methyl-6-phytylquinol. Phytyl diphosphate + Homogentisate <=> 2-Methyl-6-phytylquinol + Diphosphate + CO2 (R07500, EC 2.5.1.115). Catalysed by homogentisate phytyltransferase / homogentisate geranylgeranyltransferase: 108980432, 109005530.
2) 2-Methyl-6-phytylquinol => 2,3-Dimethyl-5-phytylquinol. 2-Methyl-6-phytylquinol + S-Adenosyl-L-methionine <=> 2,3-Dimethyl-5-phytylquinol + S-Adenosyl-L-homocysteine (R07501, EC 2.1.1.295). Catalysed by MPBQ/MSBQ methyltransferase: 108997758, 109005098, 109018791.
3) 2,3-Dimethyl-5-phytylquinol <=> gamma-Tocopherol (R07502, EC 5.5.1.24). Catalysed by tocopherol cyclase: 109007374, 109009500.
4) gamma-Tocopherol => alpha-Tocopherol. S-Adenosyl-L-methionine + gamma-Tocopherol <=> S-Adenosyl-L-homocysteine + alpha-Tocopherol (R07236, EC 2.1.1.95). Catalysed by tocopherol O-methyltransferase: 109003796.
5) From the product of step 1: 2-Methyl-6-phytylquinol <=> delta-Tocopherol (R07503, EC 5.5.1.24). Catalysed by tocopherol cyclase: 109007374, 109009500.
6) delta-Tocopherol => beta-Tocopherol. delta-Tocopherol + S-Adenosyl-L-methionine <=> beta-Tocopherol + S-Adenosyl-L-homocysteine (R07504, EC 2.1.1.95). Catalysed by tocopherol O-methyltransferase: 109003796.
7) From the substrate of step 1: Geranylgeranyl diphosphate + Homogentisate => 6-Geranylgeranyl-2-methylbenzene-1,4-diol. Geranylgeranyl diphosphate + Homogentisate <=> Diphosphate + 6-Geranylgeranyl-2-methylbenzene-1,4-diol + CO2 (R10708, EC 2.5.1.116). Catalysed by homogentisate phytyltransferase / homogentisate geranylgeranyltransferase: 108980432, 109005530.
8) 6-Geranylgeranyl-2-methylbenzene-1,4-diol => 6-Geranylgeranyl-2,3-dimethylbenzene-1,4-diol. S-Adenosyl-L-methionine + 6-Geranylgeranyl-2-methylbenzene-1,4-diol <=> S-Adenosyl-L-homocysteine + 6-Geranylgeranyl-2,3-dimethylbenzene-1,4-diol (R10710, EC 2.1.1.295). Catalysed by MPBQ/MSBQ methyltransferase: 108997758, 109005098, 109018791.
9) 6-Geranylgeranyl-2,3-dimethylbenzene-1,4-diol => gamma-Tocotrienol. gamma-Tocotrienol <=> 6-Geranylgeranyl-2,3-dimethylbenzene-1,4-diol (R10624, EC 5.5.1.24). Catalysed by tocopherol cyclase: 109007374, 109009500.
10) gamma-Tocotrienol => alpha-Tocotrienol. S-Adenosyl-L-methionine + gamma-Tocotrienol <=> S-Adenosyl-L-homocysteine + alpha-Tocotrienol (R10491, EC 2.1.1.95). Catalysed by tocopherol O-methyltransferase: 109003796.
11) From the product of step 7: 6-Geranylgeranyl-2-methylbenzene-1,4-diol => delta-Tocotrienol. delta-Tocotrienol <=> 6-Geranylgeranyl-2-methylbenzene-1,4-diol (R10623, EC 5.5.1.24). Catalysed by tocopherol cyclase: 109007374, 109009500.
12) delta-Tocotrienol => beta-Tocotrienol. S-Adenosyl-L-methionine + delta-Tocotrienol <=> S-Adenosyl-L-homocysteine + beta-Tocotrienol (R10492, EC 2.1.1.95). Catalysed by tocopherol O-methyltransferase: 109003796.

## Thiamine biosynthesis, plants, AIR (+ NAD+) => TMP/thiamine/TPP (module M00897, complete in this genome)
1) Glycine + NAD+ => ADP-5-ethyl-4-methylthiazole-2-carboxylate. NAD+ + Glycine + [Protein]-L-cysteine <=> ADP-5-ethyl-4-methylthiazole-2-carboxylate + Nicotinamide + [Protein]-dehydroalanine + 3 H2O (R10685, EC 2.4.2.60). Catalysed by cysteine-dependent adenosine diphosphate thiazole synthase: 108983682, 108993518, 109022013.
2) ADP-5-ethyl-4-methylthiazole-2-carboxylate => 2-(2-Carboxy-4-methylthiazol-5-yl)ethyl phosphate. Reaction R10711. No gene is listed for this step.
3) New starting compound: Aminoimidazole ribotide => 4-Amino-2-methyl-5-(phosphooxymethyl)pyrimidine. Aminoimidazole ribotide + S-Adenosyl-L-methionine <=> 4-Amino-2-methyl-5-(phosphooxymethyl)pyrimidine + 5'-Deoxyadenosine + L-Methionine + Formate + CO (R03472, EC 4.1.99.17). Catalysed by phosphomethylpyrimidine synthase: 108979240.
4) 4-Amino-2-methyl-5-(phosphooxymethyl)pyrimidine => 4-Amino-5-hydroxymethyl-2-methylpyrimidine diphosphate. ATP + 4-Amino-2-methyl-5-(phosphooxymethyl)pyrimidine <=> ADP + 4-Amino-5-hydroxymethyl-2-methylpyrimidine diphosphate (R04509, EC 2.7.4.7). Catalysed by hydroxymethylpyrimidine kinase / phosphomethylpyrimidine kinase / thiamine-phosphate diphosphorylase: 109007012.
5) 4-Amino-5-hydroxymethyl-2-methylpyrimidine diphosphate + 2-(2-Carboxy-4-methylthiazol-5-yl)ethyl phosphate => Thiamin monophosphate. 4-Amino-5-hydroxymethyl-2-methylpyrimidine diphosphate + 2-(2-Carboxy-4-methylthiazol-5-yl)ethyl phosphate <=> Thiamin monophosphate + Diphosphate + CO2 (R10712, EC 2.5.1.3). Catalysed by hydroxymethylpyrimidine kinase / phosphomethylpyrimidine kinase / thiamine-phosphate diphosphorylase: 109007012.
6) Thiamin monophosphate => Thiamine. Thiamin monophosphate + H2O <=> Thiamine + Orthophosphate (R02135, EC 3.1.3.100). Catalysed by thiamine phosphate phosphatase / amino-HMP aminohydrolase: 108981228, 108995904, 109000370.
7) Thiamine => Thiamin diphosphate. ATP + Thiamine <=> AMP + Thiamin diphosphate (R00619, EC 2.7.6.2). Catalysed by thiamine pyrophosphokinase: 108986844.

## Pyrimidine ribonucleotide biosynthesis, UMP => UDP/UTP,CDP/CTP (module M00052, complete in this genome)
1) UMP <=> UDP. ATP + UMP <=> ADP + UDP (R00158, EC 2.7.4.14, 2.7.4.22). Catalysed by uridylate kinase: 108990484; UMP-CMP kinase: 108987390, 108989674, 109008033.
2) UDP <=> UTP. ATP + UDP <=> ADP + UTP (R00156, EC 2.7.4.6). Catalysed by nucleoside-diphosphate kinase: 108986589, 108987139, 108990044, 108993788.
3) UTP => CTP. ATP + UTP + Ammonia <=> ADP + Orthophosphate + CTP (R00571, EC 6.3.4.2). Catalysed by CTP synthase: 108988816, 108994151, 108998301, 109009054, 109019908, 109021467. Alternatively: ATP + UTP + L-Glutamine + H2O <=> ADP + Orthophosphate + CTP + L-Glutamate (R00573, EC 6.3.4.2). Catalysed by CTP synthase: 108988816, 108994151, 108998301, 109009054, 109019908, 109021467.
4) CTP <=> CDP. ATP + CDP <=> ADP + CTP (R00570, EC 2.7.4.6). Catalysed by nucleoside-diphosphate kinase: 108986589, 108987139, 108990044, 108993788.

## NAD biosynthesis, aspartate => quinolinate => NAD (module M00115, complete in this genome)
1) L-Aspartate => Iminoaspartate. L-Aspartate + Oxygen <=> Iminoaspartate + Hydrogen peroxide (R00481, EC 1.4.3.16). Catalysed by L-aspartate oxidase: 108992773, 108997122.
2) Iminoaspartate => Quinolinate. Quinolinate + 2 H2O + Orthophosphate <=> Iminoaspartate + Glycerone phosphate (R04292, EC 2.5.1.72). Catalysed by quinolinate synthase: 109005552.
3) Quinolinate => Nicotinate D-ribonucleotide. Nicotinate D-ribonucleotide + Diphosphate + CO2 <=> Quinolinate + 5-Phospho-alpha-D-ribose 1-diphosphate (R03348, EC 2.4.2.19). Catalysed by nicotinate-nucleotide pyrophosphorylase (carboxylating): 108980620.
4) Nicotinate D-ribonucleotide => Deamino-NAD+. ATP + Nicotinate D-ribonucleotide <=> Diphosphate + Deamino-NAD+ (R03005, EC 2.7.7.1, 2.7.7.18). Catalysed by nicotinamide mononucleotide adenylyltransferase: 108994502.
5) Deamino-NAD+ => NAD+. ATP + Deamino-NAD+ + L-Glutamine + H2O <=> AMP + Diphosphate + NAD+ + L-Glutamate (R00257, EC 6.3.5.1). Catalysed by NAD+ synthase (glutamine-hydrolysing): 109002069.

## Coenzyme A biosynthesis, pantothenate => CoA (module M00120, complete in this genome)
1) Pantothenate => D-4'-Phosphopantothenate. ATP + Pantothenate <=> ADP + D-4'-Phosphopantothenate (R03018, EC 2.7.1.33). Catalysed by type II pantothenate kinase: 108986785, 109013681.
2) D-4'-Phosphopantothenate => (R)-4'-Phosphopantothenoyl-L-cysteine. ATP + D-4'-Phosphopantothenate + L-Cysteine <=> AMP + Diphosphate + (R)-4'-Phosphopantothenoyl-L-cysteine (R04230, EC 6.3.2.51). Catalysed by phosphopantothenate---cysteine ligase (ATP): 109012450, 109021340.
3) (R)-4'-Phosphopantothenoyl-L-cysteine => Pantetheine 4'-phosphate. (R)-4'-Phosphopantothenoyl-L-cysteine <=> Pantetheine 4'-phosphate + CO2 (R03269, EC 4.1.1.36). Catalysed by phosphopantothenoylcysteine decarboxylase: 108984096, 108994021.
4) Pantetheine 4'-phosphate => Dephospho-CoA. ATP + Pantetheine 4'-phosphate <=> Diphosphate + Dephospho-CoA (R03035, EC 2.7.7.3). Catalysed by pantetheine-phosphate adenylyltransferase: 108991272.
5) Dephospho-CoA => CoA. ATP + Dephospho-CoA <=> ADP + CoA (R00130, EC 2.7.1.24). Catalysed by dephospho-CoA kinase: 108981207.

## Biotin biosynthesis, pimeloyl-ACP/CoA => biotin (module M00123, complete in this genome)
1) Pimeloyl-[acyl-carrier protein] => 8-Amino-7-oxononanoate. Pimeloyl-[acyl-carrier protein] + L-Alanine <=> 8-Amino-7-oxononanoate + Acyl-carrier protein + CO2 (R10124, EC 2.3.1.47). Catalysed by 8-amino-7-oxononanoate synthase: 108987426.
2) New starting compound: Pimeloyl-CoA => 8-Amino-7-oxononanoate. Pimeloyl-CoA + L-Alanine <=> 8-Amino-7-oxononanoate + CoA + CO2 (R03210, EC 2.3.1.47). Catalysed by 8-amino-7-oxononanoate synthase: 108987426.
3) 8-Amino-7-oxononanoate => 7,8-Diaminononanoate. S-Adenosyl-L-methionine + 8-Amino-7-oxononanoate <=> S-Adenosyl-4-methylthio-2-oxobutanoate + 7,8-Diaminononanoate (R03231, EC 2.6.1.62). Catalysed by bifunctional dethiobiotin synthetase / spermidine---8-amino-7-oxononanoate transaminase: 108998892.
4) 7,8-Diaminononanoate => Dethiobiotin. ATP + 7,8-Diaminononanoate + CO2 <=> ADP + Orthophosphate + Dethiobiotin (R03182, EC 6.3.3.3). Catalysed by bifunctional dethiobiotin synthetase / spermidine---8-amino-7-oxononanoate transaminase: 108998892.
5) Dethiobiotin => Biotin. Dethiobiotin + Sulfur donor + 2 S-Adenosyl-L-methionine + 2 e- + 2 H+ <=> Biotin + 2 L-Methionine + 2 5'-Deoxyadenosine (R01078, EC 2.8.1.6). Catalysed by biotin synthase: 109008739.

## Adenine ribonucleotide biosynthesis, IMP => ADP,ATP (module M00049, complete in this genome)
1) IMP => N6-(1,2-Dicarboxyethyl)-AMP. GTP + IMP + L-Aspartate <=> GDP + Orthophosphate + N6-(1,2-Dicarboxyethyl)-AMP (R01135, EC 6.3.4.4). Catalysed by adenylosuccinate synthase: 109007221.
2) N6-(1,2-Dicarboxyethyl)-AMP => AMP. N6-(1,2-Dicarboxyethyl)-AMP <=> Fumarate + AMP (R01083, EC 4.3.2.2). Catalysed by adenylosuccinate lyase: 109007046, 109013419.
3) AMP => ADP. ATP + AMP <=> 2 ADP (R00127, EC 2.7.4.3). Catalysed by adenylate kinase: 108983966, 108987660, 108992092, 108994402, 108999611, 109001085, 109002999, 109012837, 109014551, 109019734, 118343648; adenylate kinase: 108989602.
4) ADP => ATP. ATP + NDP <=> ADP + Nucleoside triphosphate (R00331, EC 2.7.4.6). Catalysed by nucleoside-diphosphate kinase: 108986589, 108987139, 108990044, 108993788.

## Lipoic acid biosynthesis, plants and bacteria, octanoyl-ACP => dihydrolipoyl-E2/H (module M00881, complete in this genome)
1) Octanoyl-[acp] => [Lipoyl-carrier protein E2]-N6-octanoyl-L-lysine. Octanoyl-[acp] + Lipoyl-carrier protein E2 <=> [Lipoyl-carrier protein E2]-N6-octanoyl-L-lysine + Acyl-carrier protein (R12427, EC 2.3.1.181). Catalysed by lipoyl(octanoyl) transferase: 108991733.
2) [Lipoyl-carrier protein E2]-N6-octanoyl-L-lysine => Enzyme N6-(dihydrolipoyl)lysine. [Lipoyl-carrier protein E2]-N6-octanoyl-L-lysine + [Fe-S] cluster scaffold protein carrying a [4Fe-4S]2+ cluster + 2 S-Adenosyl-L-methionine + 2 Reduced [2Fe-2S] ferredoxin + 8 H+ <=> Enzyme N6-(dihydrolipoyl)lysine + [Fe-S] cluster scaffold protein + 2 Hydrogen sulfide + 4 Fe2+ + 2 L-Methionine + 2 5'-Deoxyadenosine + 2 Oxidized [2Fe-2S] ferredoxin (R12423, EC 2.8.1.8). Catalysed by lipoyl synthase: 108989379, 109014391, 109019681.
